Methionine Metabolism in Limosilactobacillus reuteri
Subsystem of Lreu_LR7 (Lactobacillus_reuteri_MM41A_GEM), a genome-scale metabolic model of Limosilactobacillus reuteri. It holds 15 reactions and 17 genes.
The model file names no subsystems; reactions are grouped by the subsystem or pathway that their identifiers have in BiGG, VMH, KEGG or MetaCyc, so a group may be only a fragment of its pathway.

reaction | equation | compartment | EC | gene rule | PMID
ARAT: Methionine transaminase | 4-Methylthio-2-oxobutanoate + L-Glutamate <=> 2-Oxoglutarate + H+ + L-Methionine | cytosol | 2.6.1.5, 2.6.1.57 | DKZ33_10490 | -
METAT: Methionine adenosyltransferase | ATP + H2O + L-Methionine => S-Adenosyl-L-methionine + Phosphate + Diphosphate | cytosol | 2.5.1.6 | DKZ33_05885 | -
HCYSMT: Homocysteine S-methyltransferase | S-Adenosyl-L-methionine + L-Homocysteine => S-Adenosyl-L-homocysteine + H+ + L-Methionine | cytosol | 2.1.1.-, 2.1.1.10 | DKZ33_00455 | -
AHCYSNS: S-adenosylhomocysteine nucleosidase | S-Adenosyl-L-homocysteine + H2O => Adenine + S-Ribosyl-L-homocysteine | cytosol | 3.2.2.9 | DKZ33_00370 | -
RHCCE: S-ribosylhomocysteine cleavage enzyme | S-Ribosyl-L-homocysteine => 4,5-dihydroxy-2,3-pentanedione + L-Homocysteine | cytosol | 4.4.1.21 | DKZ33_04990 | -
AHSERL2: O-Acetyl-L-homoserine acetate-lyase (adding methanethiol) | O Acetyl L homoserine + Hydrogen sulfide <=> Acetate + H+ + L-Homocysteine | cytosol | 2.5.1.49 | DKZ33_04640 | -
CYSTS: Cystathionine beta synthase | L-Homocysteine + L-Serine => L-Cystathionine + H2O | cytosol | 4.2.1.22 | DKZ33_04865 | -
CYSTGL: Cystathionine g lyase | L-Cystathionine + H2O => 2-Oxobutanoate + L-Cysteine + Ammonium | cytosol | 4.4.1.1 | lp_3517_missing or DKZ33_04040 | -
SHSL1: O-succinylhomoserine lyase (L-cysteine) | L-Cysteine + O-Succinyl-L-homoserine => L-Cystathionine + H+ + Succinate | cytosol | 2.5.1.48 | DKZ33_04040 | -
CYSTL: Cystathionine b-lyase | L-Cystathionine + H2O => L-Homocysteine + Ammonium + Pyruvate | cytosol | 4.4.1.8 | (DKZ33_04040 or lp_3517_missing) or (LAR_RS10090_missing or DKZ33_04040) | -
METGL: Methionine g lyase | H2O + L-Methionine => 2-Oxobutanoate + Methanethiol + Ammonium | cytosol | 4.4.1.11 | DKZ33_04040 | -
HSERTA: Homoserine O trans acetylase | Acetyl-CoA + L-Homoserine <=> O Acetyl L homoserine + CoA | cytosol | 2.3.1.31 | DKZ33_08680 | -
HSST: Homoserine O-succinyltransferase | L-Homoserine + Succinyl-CoA => CoA + O-Succinyl-L-homoserine | cytosol | 2.3.1.46 | DKZ33_08680 | -
METSOXR1: L-methionine-S-oxide reductase | L-Methionine Sulfoxide + Reduced thioredoxin => H2O + L-Methionine + Oxidized thioredoxin | cytosol | 1.8.4.11, 1.8.4.13, 1.8.4.14 | (b3551_missing and b2582_missing) or (b2582_missing and DKZ33_07545) or (b3781_missing and DKZ33_07545) or (b3551_missing and b3781_missing) | -
METSOXR2: L-methionine-R-sulfoxide reductase | L-methionine-R-sulfoxide + Reduced thioredoxin => H2O + L-Methionine + Oxidized thioredoxin | cytosol | 1.8.4.11, 1.8.4.13, 1.8.4.14 | (b1832_missing and b3781_missing) or (b2582_missing and DKZ33_05195) or (b3781_missing and DKZ33_05195) or (b1832_missing and b2582_missing) | -

Genes: DKZ33_00370, DKZ33_04640, DKZ33_10490, lp_3517_missing, DKZ33_04040, LAR_RS10090_missing, DKZ33_04865, DKZ33_00455, DKZ33_08680, DKZ33_05885, b3551_missing, b2582_missing, DKZ33_07545, b3781_missing, b1832_missing, DKZ33_05195, DKZ33_04990